Lipopolysaccharide biosynthesis in an organism or community that the file does not name
Subsystem of bin14.mdl (vicru93/Community-scale-metabolic-modelling-in-AD), a genome-scale metabolic model of an organism or community that the file does not name. It holds 4 reactions and 6 genes.
The model file names no subsystems; reactions are grouped by the subsystem or pathway that their identifiers have in BiGG, VMH, KEGG or MetaCyc, so a group may be only a fragment of its pathway.

1. D-glycero-beta-D-manno-heptose-7-phosphate aldose-ketose-isomerase, EC 5.3.1.28
   Sedoheptulose7-phosphate <=> D-Glycero-D-manno-heptose7-phosphate  (cytosol)
   Genes: Caproiciproducens_faecalis.CDS.3135_mRNA and Caproiciproducens_faecalis.CDS.3135
   Rhea 27492; KEGG R09768, R05645; MetaNetX MNXR104235, MNXR139387

2. (R)-3-Hydroxytetradecanoly-[acyl-carrier-protein]:UDP-N-acetyl-glucosamine 3-O-(3-hydroxytetradecanoyl)transferase, EC 2.3.1.129
   UDP-N-acetylglucosamine + H+ + HMA => UDP-3-O-(beta-hydroxymyristoyl)-N-acetylglucosamine + ACP  (cytosol)
   Genes: Caproiciproducens_faecalis.CDS.1045_mRNA and Caproiciproducens_faecalis.CDS.1045
   Rhea 13926, 13928; KEGG R04567; MetaNetX MNXR105028

3. GTP:D-glycero-alpha-D-manno-heptose 1-phosphate guanylyltransferase, EC 2.7.7.71
   GTP + 1-O-phosphonato-D-glycero-alpha-D-manno-heptopyranose <=> PPi + GDP-D-alpha-D-heptose  (cytosol)
   Genes: Caproiciproducens_faecalis.CDS.2511 and Caproiciproducens_faecalis.CDS.2511_mRNA
   Rhea 27464, 27462; KEGG R09772; MetaNetX MNXR113176

4. D-glycero-alpha-D-manno-heptose 7-phosphate aldose-ketose-isomerase, EC 5.3.1.28
   Sedoheptulose7-phosphate <=> (5R)-5-[(1R)-1-hydroxy-2-(phosphonatooxy)ethyl]-alpha-D-lyxopyranose  (cytosol)
   Genes: Caproiciproducens_faecalis.CDS.3135_mRNA and Caproiciproducens_faecalis.CDS.3135
   KEGG R09769; MetaNetX MNXR113173